KEGGModel (opencobra/cobratoolbox): Flavone and flavonol biosynthesis
Organism: an organism or community that the file does not name
41 reactions.
The model file names no subsystems; reactions are grouped by the subsystem or pathway that their identifiers have in BiGG, VMH, KEGG or MetaCyc, so a group may be only a fragment of its pathway.

- amet + Quercetin ⇌ S-Adenosyl-L-homocysteine + 3-O-Methylquercetin in the cytosol. S-Adenosyl-L-methionine:3,5,7,3',4'-pentahydroxyfavone, no gene assigned.
- amet + 3-O-Methylquercetin ⇌ S-Adenosyl-L-homocysteine + 3,7-Di-O-methylquercetin in the cytosol. S-Adenosyl-L-methionine:3',4',5,7-tetrahydroxy-3-methoxyflavone, no gene assigned.
- amet + 3,7-Di-O-methylquercetin ⇌ S-Adenosyl-L-homocysteine + 3,7,4'-Tri-O-methylquercetin in the cytosol. S-Adenosyl-L-methionine:3',4',5-trihydroxy-3,7-dimethoxyflavone, no gene assigned.
- amet + Apigenin ⇌ S-Adenosyl-L-homocysteine + Acacetin in the cytosol. S-Adenosyl-L-methionine:5,7,4'-trihydroxyflavone, no gene assigned.
- amet + Luteolin ⇌ S-Adenosyl-L-homocysteine + Chrysoeriol in the cytosol. S-Adenosyl-L-methionine:5,7,3',4'-tetrahydroxyflavone, no gene assigned.
- amet + 3,4',5,7-Tetrahydroxyflavone ⇌ S-Adenosyl-L-homocysteine + Kaempferide in the cytosol. S-adenosyl-L-methionine:kaempferol 4'-O-methyltransferase, no gene assigned.
- amet + Myricetin ⇌ S-Adenosyl-L-homocysteine + Laricitrin in the cytosol. S-adenosyl-L-methionine:myricetin O-methyltransferase, no gene assigned.
- amet + Laricitrin ⇌ S-Adenosyl-L-homocysteine + Syringetin in the cytosol. S-adenosyl-L-methionine:myricetin O-methyltransferase, no gene assigned.
- amet + Vitexin 2''-rhamnoside ⇌ S-Adenosyl-L-homocysteine + Isoswertisin 2''-rhamnoside in the cytosol. S-adenosyl-L-methionine:vitexin-2''-O-beta-L-rhamnoside, no gene assigned.
- udpg + Quercetin ⇌ UDP C9H11N2O12P2 + Isotrifoliin in the cytosol. UDPglucose:flavonol 3-O-D-glucosyltransferase, no gene assigned.
- Isotrifoliin + UDP-L-rhamnose ⇌ UDP C9H11N2O12P2 + Rutin in the cytosol. UDP-L-rhamnose:flavonol-3-O-D-glucoside L-rhamnosyltransferase, no gene assigned.
- UDP-xylose + Rutin ⇌ UDP C9H11N2O12P2 + Quercetin 3-(2G-xylosylrutinoside) in the cytosol. UDP-D-xylose:flavonol-3-O-glycoside 2''-O-beta-D-xylosyltransferase, no gene assigned.
- udpg + Vitexin ⇌ UDP C9H11N2O12P2 + Flavosativaside in the cytosol. UDPglucose:vitexin 2''-O-beta-D-glucosyltransferase, no gene assigned.
- udpg + Apigenin ⇌ UDP C9H11N2O12P2 + Cosmetin in the cytosol. UDPglucose:5,7,3',4'-tetrahydroxyflavone, no gene assigned.
- UDP-apiose + Cosmetin ⇌ UDP C9H11N2O12P2 + Apiin in the cytosol. UDP-apiose:apigenin 7-O-beta-D-glucoside, no gene assigned.
- Malonyl CoA C24H33N7O19P3S + Apiin ⇌ CoA + Malonylapiin in the cytosol. malonyl-CoA:flavone-7-O-beta-D-glucoside 6''-O-malonyltransferase, no gene assigned.
- udpg + Luteolin ⇌ UDP C9H11N2O12P2 + Luteolin 7-O-glucoside in the cytosol. UDPglucose:5,7,3',4'-tetrahydroxyflavone, no gene assigned.
- Luteolin 7-O-glucoside + UDP-L-rhamnose ⇌ UDP C9H11N2O12P2 + Scolymoside in the cytosol. UDP-L-rhamnose:flavanone-7-O-glucoside, no gene assigned.
- UDP-D-glucuronate + Luteolin ⇌ UDP C9H11N2O12P2 + Luteolin 7-O-glucuronide in the cytosol. UDPglucuronate:luteolin 7-O-glucuronosyltransferase, no gene assigned.
- UDP-D-glucuronate + Luteolin 7-O-glucuronide ⇌ UDP C9H11N2O12P2 + Luteolin 7-O-beta-D-diglucuronide in the cytosol. UDP-glucuronate:luteolin-7-O-beta-D-glucuronide, no gene assigned.
- UDP-D-glucuronate + Luteolin 7-O-beta-D-diglucuronide ⇌ UDP C9H11N2O12P2 + Luteolin 7-O-[beta-D-glucuronosyl-(1->2)-beta-D-glucuronide]-4'-O-beta-D- glucuronide in the cytosol. UDP-glucuronate:luteolin-7-O-beta-D-diglucuronide, no gene assigned.
- H2O + Luteolin 7-O-[beta-D-glucuronosyl-(1->2)-beta-D-glucuronide]-4'-O-beta-D- glucuronide ⇌ D-Glucuronate + Luteolin 7-O-beta-D-diglucuronide in the cytosol. beta-D-glucuronoside glucuronosohydrolase, no gene assigned.
- udpg + Isovitexin ⇌ UDP C9H11N2O12P2 + Isovitexin 2''-O-beta-D-glucoside in the cytosol. UDPglucose:isovitexin 2''-O-beta-D-glucosyltransferase, no gene assigned.
- udpg + 3,4',5,7-Tetrahydroxyflavone ⇌ UDP C9H11N2O12P2 + Kaempferol 3-O-glucoside in the cytosol. UDPglucose:flavonol 3-O-D-glucosyltransferase, no gene assigned.
- udpg + Kaempferol 3-O-glucoside ⇌ UDP C9H11N2O12P2 + Sophoraflavonoloside in the cytosol. UDP-glucose:flavonol-3-O-glucoside 2''-O-beta-D-glucosyltransferase, no gene assigned.
- udpg + Sophoraflavonoloside ⇌ UDP C9H11N2O12P2 + Kaempferol 3-sophorotrioside in the cytosol. UDP-glucose:flavonol-3-O-beta-D-glucosyl-(1->2)-beta-D-glucoside, no gene assigned.
- P coumaroyl CoA C30H38N7O18P3S1 + Kaempferol 3-sophorotrioside ⇌ CoA + Kaempferol 3-O-[6-(4-coumaroyl)-beta-D-glucosyl-(1->2)-beta-D-glucosyl-(1->2)- beta-D-glucoside] in the cytosol. 4-coumaroyl-CoA:flavonol-3-O-[beta-D-glucosyl-(1->2)-beta-D-, no gene assigned.
- UDPgalactose + 3,4',5,7-Tetrahydroxyflavone ⇌ UDP C9H11N2O12P2 + Trifolin in the cytosol. UDP-galactose:kaempferol 3-O-beta-D-galactosyltransferase, no gene assigned.
- udpg + Trifolin ⇌ UDP C9H11N2O12P2 + Kaempferol 3-O-beta-D-glucosylgalactoside in the cytosol. rxn11514, no gene assigned.
- udpg + Isotrifoliin ⇌ UDP C9H11N2O12P2 + QUOSP in the cytosol. UDP-glucose:flavonol-3-O-glucoside 2''-O-beta-D-glucosyltransferase, no gene assigned.
- udpg + QUOSP ⇌ UDP C9H11N2O12P2 + Quercetin 3-sophorotrioside in the cytosol. UDP-glucose:flavonol-3-O-beta-D-glucosyl-(1->2)-beta-D-glucoside, no gene assigned.
- UDP-xylose + Isotrifoliin ⇌ UDP C9H11N2O12P2 + Quercetin 3-O-[beta-D-xylosyl-(1->2)-beta-D-glucoside] in the cytosol. UDP-D-xylose:flavonol-3-O-glycoside 2''-O-beta-D-xylosyltransferase, no gene assigned.
- Cosmetin + UDP-L-rhamnose ⇌ UDP C9H11N2O12P2 + Rhoifolin in the cytosol. UDP-L-rhamnose:apigenin 7-O-beta-D-glucoside, no gene assigned.
- Malonyl CoA C24H33N7O19P3S + Isotrifoliin ⇌ CoA + Quercetin 3-O-malonylglucoside in the cytosol. malonyl-CoA:flavonol-3-O-beta-D-glucoside 6''-O-malonyltransferase, no gene assigned.
- paps + Quercetin ⇌ pap + Quercetin 3-sulfate in the cytosol. 3'-Phosphoadenylylsulfate:quercetin 3-sulfotransferase, no gene assigned.
- paps + Quercetin 3-sulfate ⇌ pap + Quercetin 3,3'-bissulfate in the cytosol. 3'-Phosphoadenylylsulfate:quercetin-3-sulfate 3'-sulfotransferase, no gene assigned.
- paps + Quercetin 3,3'-bissulfate ⇌ pap + Quercetin 3,3',7-trissulfate in the cytosol. 3'-Phosphoadenylylsulfate:quercetin-3,3'-bissulfate, no gene assigned.
- paps + Quercetin 3-sulfate ⇌ pap + Quercetin 3,4'-bissulfate in the cytosol. 3'-Phosphoadenylylsulfate:quercetin-3-sulfate 4'-sulfotransferase, no gene assigned.
- paps + Quercetin 3,4'-bissulfate ⇌ pap + Quercetin 3,4',7-trissulfate in the cytosol. 3'-phosphoadenylyl-sulfate:quercetin-3,3'-bissulfate, no gene assigned.
- Vitexin ⇌ Vitexin 2''-rhamnoside in the cytosol. rxn04638, no gene assigned.
- Apigenin ⇌ Isovitexin in the cytosol. rxn04640, no gene assigned.